Lactobacillus parabuchneri strain FAM23166 (Tjmoutinho/Lactobacillus): genome-scale metabolic model of Lentilactobacillus parabuchneri
File 152331.23.xml in the GitHub repository Tjmoutinho/Lactobacillus.

The model has 1122 reactions, 1200 metabolites and 612 genes. Metabolites by compartment: cytosol 1103, extracellular 97.
The model file names no subsystems; reactions are grouped by the subsystem or pathway that their identifiers have in BiGG, VMH, KEGG or MetaCyc, so a group may be only a fragment of its pathway.

Subsystems (reactions, genes):
- Reactions with no subsystem: 287, 216
- Transport: 103, 100
- Exchange and demand reactions: 98, 0
- Purine metabolism: 50, 41
- Pyrimidine metabolism: 38, 37
- Arginine and proline metabolism: 22, 16
- Porphyrin and chlorophyll metabolism: 19, 5
- Glycolysis / Gluconeogenesis: 18, 27
- Glycine, serine and threonine metabolism: 18, 28
- Fatty acid biosynthesis: 18, 4
- Galactose metabolism: 16, 12
- Pentose phosphate pathway: 16, 25
- Cysteine and methionine metabolism: 15, 13
- Phenylalanine, tyrosine and tryptophan biosynthesis: 15, 15
- Pentose and glucuronate interconversions: 14, 22
- Fatty acid elongation: 13, 4
- Alanine, aspartate and glutamate metabolism: 13, 18
- Histidine metabolism: 13, 11
- Amino sugar and nucleotide sugar metabolism: 13, 11
- Pyruvate metabolism: 12, 19
- Pantothenate and CoA biosynthesis: 11, 9
- One carbon pool by folate: 11, 7
- Nicotinate and nicotinamide metabolism: 11, 13
- Terpenoid backbone biosynthesis: 10, 9
- Folate biosynthesis: 9, 6
- Starch and sucrose metabolism: 9, 9
- Glycerophospholipid metabolism: 9, 10
- Ubiquinone and other terpenoid-quinone biosynthesis: 9, 9
- Primary bile acid biosynthesis: 8, 7
- Riboflavin metabolism: 8, 6
- Glyoxylate and dicarboxylate metabolism: 8, 7
- Peptidoglycan biosynthesis: 7, 6
- Propanoate metabolism: 7, 9
- Lysine biosynthesis: 7, 4
- Vitamin B6 metabolism: 7, 6
- Naphthalene degradation: 7, 6
- Thiamine metabolism: 6, 7
- Valine, leucine and isoleucine biosynthesis: 6, 4
- Anthocyanin biosynthesis: 6, 1
- Glutathione metabolism: 5, 7
- Fructose and mannose metabolism: 5, 7
- Valine, leucine and isoleucine degradation: 5, 6
- Ether lipid metabolism: 4, 2
- Phenylalanine metabolism: 4, 7
- Glycerolipid metabolism: 4, 9
- Streptomycin biosynthesis: 4, 5
- Atrazine degradation: 4, 2
- Geraniol degradation: 4, 4
- Retinol metabolism: 4, 6
- Sphingolipid metabolism: 3, 2
- alpha-Linolenic acid metabolism: 3, 3
- Fatty Acid Degradation: 3, 9
- Lysine degradation: 3, 2
- Butanoate metabolism: 3, 2
- superpathway of chorismate metabolism: 3, 1
- Drug metabolism - cytochrome P450: 3, 5
- Tryptophan metabolism: 3, 2
- D-Glutamine and D-glutamate metabolism: 3, 3
- Benzoate degradation: 2, 4
- Limonene and pinene degradation: 2, 1
- Methane metabolism: 2, 3
- beta-Alanine metabolism: 2, 2
- Phosphonate and phosphinate metabolism: 2, 2
- Ascorbate and aldarate metabolism: 2, 2
- Taurine and hypotaurine metabolism: 2, 3
- Inositol phosphate metabolism: 2, 1
- Steroid biosynthesis: 2, 1
- Arachidonic acid metabolism: 2, 1
- Polycyclic aromatic hydrocarbon degradation: 2, 1
- Chloroalkane and chloroalkene degradation: 2, 5
- Carbon fixation in photosynthetic organisms: 2, 4
- D-Alanine metabolism: 2, 2
- Citrate cycle (TCA cycle): 2, 2
- Carotenoid biosynthesis: 2, 2
- Glycosphingolipid biosynthesis - ganglio series: 2, 2
- Zeatin biosynthesis: 2, 1
- Drug metabolism - other enzymes: 2, 2
- C5-Branched dibasic acid metabolism: 2, 2
- Tyrosine metabolism: 2, 7
- glycine betaine biosynthesis IV (from glycine): 2, 0
- S-adenosyl-L-methionine cycle I: 1, 1
- homospermidine biosynthesis: 1, 1
- superpathway of (Kdo)2-lipid A biosynthesis: 1, 1
- (aminomethyl)phosphonate degradation: 1, 1
- Tropane, piperidine and pyridine alkaloid biosynthesis: 1, 1
- 2-deoxy-D-glucose 6-phosphate degradation: 1, 3
- pyruvate fermentation to opines: 1, 1
- L-proline biosynthesis II (from arginine): 1, 2
- poly(ribitol phosphate) wall teichoic acid biosynthesis I (B. subtilis): 1, 1
- fructan biosynthesis: 1, 2
- glycerol degradation I: 1, 1
- citrate lyase activation: 1, 1
- Clavulanic acid biosynthesis: 1, 2
- Aminobenzoate degradation: 1, 1
- acetyl-CoA fermentation to butanoate II: 1, 3
- Synthesis and degradation of ketone bodies: 1, 1
- 1,3-propanediol biosynthesis (engineered): 1, 1
- Lipoic acid metabolism: 1, 7
- Flavone and flavonol biosynthesis: 1, 1
- rubber biosynthesis: 1, 1
- Nitrogen metabolism: 1, 1
- sophoraflavanone G biosynthesis: 1, 1
- heterolactic fermentation: 1, 2
- ATP biosynthesis: 1, 4
- Lipopolysaccharide biosynthesis: 1, 1
- superpathway of methylglyoxal degradation: 1, 4
- dibenzothiophene desulfurization: 1, 1
- lactose degradation II: 1, 1
- Toluene degradation: 1, 3
- Cyanoamino acid metabolism: 1, 1
- Metabolism of xenobiotics by cytochrome P450: 1, 5
- L-methionine salvage from L-homocysteine: 1, 1
- L-lysine biosynthesis V: 1, 1
- Sesquiterpenoid and triterpenoid biosynthesis: 1, 1
- Styrene degradation: 1, 1
- sedoheptulose bisphosphate bypass: 1, 2
- pentose phosphate pathway (oxidative branch) I: 1, 1
- superpathway of pentose and pentitol degradation: 1, 2
- L-leucine degradation I: 1, 0
- L-isoleucine degradation I: 1, 0
- enterobacterial common antigen biosynthesis: 1, 0

Biomass reaction GramPositiveBiomass auto biomass: 41.2914 ATP + 0.00793966 NAD + 0.00793966 NADP + 0.00793966 CoA + 0.00793966 FAD + 0.00793966 Pyridoxal phosphate + 0.00793966 S-Adenosyl-L-methionine + 0.261005 L-Glutamate + 0.00793966 Heme + 0.00793966 Mn2+ + 0.409331 Glycine + 0.00793966 Zn2+ + 0.267561 L-Alanine + 0.0424026 GTP + 0.323695 L-Lysine + 0.148326 L-Aspartate + 0.00793966 GSH + 0.00793966 Sulfate + 0.193398 L-Arginine + 0.0261242 CTP + 0.261005 L-Glutamine + 0.216753 L-Serine + 0.00793966 TPP + 0.00793966 Cu2+ + 0.113498 L-Methionine + 0.0282247 UTP + 0.00793966 Ca2+ + 0.0544956 L-Tryptophan + 0.176189 L-Phenylalanine + 41.257 H+ + 0.11104 L-Tyrosine + 0.056954 L-Cysteine + 0.00793966 Tetrahydrofolate + 0.00793966 Cl- + 0.34746 L-Leucine + 0.015249 dATP + 0.00793966 Putrescine + 0.0819482 L-Histidine + 0.161028 L-Proline + 0.148326 L-Asparagine + 0.00793966 Co2+ + 0.307716 L-Valine + 0.186842 L-Threonine + 0.00793966 Calomide + 0.00793966 10-Formyltetrahydrofolate + 0.00793966 K+ + 0.00793966 Riboflavin + 0.0116262 dGTP + 0.00793966 Mg + 0.00793966 Spermidine + 0.270429 L-Isoleucine + 0.00793966 5-Methyltetrahydrofolate + 0.0116262 dCTP + 0.015249 TTP + 0.00793966 Siroheme + 0.00180606 Bactoprenyl diphosphate + 0.00793966 Fe2+ + 0.00793966 fe3 + 0.00180606 tcam + 0.00793966 ACP + 0.00793966 2-Demethylmenaquinone 8 + 0.00793966 Menaquinone 8 + 0.00858713 phosphatidylethanolamine dioctadecanoyl + 0.00858713 Phosphatidylglycerol dioctadecanoyl + 0.00793966 Ubiquinone-8 + 0.00180606 Peptidoglycan polymer (n subunits) + 0.00180606 glycerol teichoic acid (n=45), linked, unsubstituted + 0.00180606 glycerol teichoic acid (n=45), linked, D-ala substituted + 0.00180606 glycerol teichoic acid (n=45), linked, glucose substituted + 0.00858713 Diisoheptadecanoylphosphatidylethanolamine + 0.00858713 Dianteisoheptadecanoylphosphatidylethanolamine + 0.00858713 Diisoheptadecanoylphosphatidylglycerol + 0.00858713 Dianteisoheptadecanoylphosphatidylglycerol + 0.00180606 Stearoyllipoteichoic acid (n=24), linked, unsubstituted + 0.00180606 Isoheptadecanoyllipoteichoic acid (n=24), linked, unsubstituted + 0.00180606 Anteisoheptadecanoyllipoteichoic acid (n=24), linked, unsubstituted + 0.00180606 Stearoyllipoteichoic acid (n=24), linked, glucose substituted + 0.00180606 Isoheptadecanoyllipoteichoic acid (n=24), linked, glucose substituted + 0.00180606 Anteisoheptadecanoyllipoteichoic acid (n=24), linked, glucose substituted + 0.00180606 Stearoyllipoteichoic acid (n=24), linked, N-acetyl-D-glucosamine + 0.00180606 Isoheptadecanoyllipoteichoic acid (n=24), linked, N-acetyl-D-glucosamine + 0.00180606 Anteisoheptadecanoyllipoteichoic acid (n=24), linked, N-acetyl-D-glucosamine + 0.00180606 Stearoyllipoteichoic acid (n=24), linked, D-alanine substituted + 0.00180606 Isoheptadecanoyllipoteichoic acid (n=24), linked, D-alanine substituted + 0.00180606 Anteisoheptadecanoyllipoteichoic acid (n=24), linked, D-alanine substituted + 0.00858713 Stearoylcardiolipin (B. subtilis) + 0.00858713 Isoheptadecanoylcardiolipin (B. subtilis) + 0.00858713 Anteisoheptadecanoylcardiolipin (B. subtilis) + Protein biosynthesis + DNA replication + RNA transcription => 45.354 H2O + 41.257 ADP + 41.2491 Phosphate + 0.184897 PPi + 0.00793966 Dimethylbenzimidazole + 0.00793966 Cobinamide + Biomass + 0.00793966 apo-ACP + 0.00722423 Peptidoglycan polymer (n-1 subunits)